A KEGG organism pathway
Organism: Enterobacter sp. 638 (Prokaryotes > Bacteria > Enterobacteria > Enterobacter)
Projected from a reference pathway through KEGG orthologs, so not all of it need apply to this organism.

## Reactions
  L-Aspartate => L-Asparagine. ATP + L-Aspartate + Ammonia <=> AMP + Diphosphate + L-Asparagine (R00483, EC 6.3.1.1). Catalysed by aspartate--ammonia ligase: Ent638_4120.
  L-Asparagine => L-Aspartate. L-Asparagine + H2O <=> L-Aspartate + Ammonia (R00485, EC 3.5.1.1). Catalysed by L-asparaginase: Ent638_1680; L-asparaginase / beta-aspartyl-peptidase: Ent638_1322.
  3-Cyano-L-alanine => gamma-Glutamyl-beta-cyanoalanine. 3-Cyano-L-alanine + L-Glutamate <=> gamma-Glutamyl-beta-cyanoalanine + H2O (R03970, EC 2.3.2.2). Catalysed by gamma-glutamyltranspeptidase / glutathione hydrolase: Ent638_0756, Ent638_3850.
  3-Aminopropiononitrile => gamma-Glutamyl-beta-aminopropiononitrile. 3-Aminopropiononitrile + L-Glutamate <=> gamma-Glutamyl-beta-aminopropiononitrile + H2O (R03971, EC 2.3.2.2). Catalysed by gamma-glutamyltranspeptidase / glutathione hydrolase: Ent638_0756, Ent638_3850.
  Dhurrin => (S)-4-Hydroxymandelonitrile. Dhurrin + H2O <=> (S)-4-Hydroxymandelonitrile + beta-D-Glucose (R10035, EC 3.2.1.21). Catalysed by beta-glucosidase: Ent638_2731.
  Glycine <=> L-Serine. 5,10-Methylenetetrahydrofolate + Glycine + H2O <=> Tetrahydrofolate + L-Serine (R00945, EC 2.1.2.1). Catalysed by glycine hydroxymethyltransferase: Ent638_3036.
  Prunasin => Mandelonitrile. Prunasin + H2O <=> Mandelonitrile + D-Glucose (R02558, EC 3.2.1.21). Catalysed by beta-glucosidase: Ent638_2731.
  Amygdalin => Prunasin. Prunasin + D-Glucose <=> Amygdalin + H2O (R02985, EC 3.2.1.21). Catalysed by beta-glucosidase: Ent638_2731.
  Lotaustralin => (2R)-2-Hydroxy-2-methylbutanenitrile. Lotaustralin + H2O <=> (2R)-2-Hydroxy-2-methylbutanenitrile + beta-D-Glucose (R10039, EC 3.2.1.21). Catalysed by beta-glucosidase: Ent638_2731.
  Linamarin => Acetone cyanohydrin. Linamarin + H2O <=> Acetone cyanohydrin + beta-D-Glucose (R10040, EC 3.2.1.21). Catalysed by beta-glucosidase: Ent638_2731.

## Compounds on the reference map, across all species
Ammonia; Glycine; L-Aspartate; L-Serine; L-Phenylalanine; L-Tyrosine; L-Cysteine; L-Asparagine; L-Valine; Glutamate; L-Isoleucine; Formamide; Mandelonitrile; Prunasin; Hydrogen cyanide; Alanine; Linamarin; 3-Cyano-L-alanine; Acetone cyanohydrin; N-Hydroxy-L-tyrosine; (E)-2-Methylpropanal oxime; (S)-4-Hydroxymandelonitrile; (E)-4-Hydroxyphenylacetaldoxime; Dhurrin; 3-Aminopropiononitrile; gamma-Glutamyl-beta-cyanoalanine; alpha-Aminopropiononitrile; gamma-Amino-gamma-cyanobutanoate; gamma-Glutamyl-beta-aminopropiononitrile; Amygdalin; Lotaustralin; N,N-Dihydroxy-L-tyrosine; Phenylacetonitrile; (Z)-Phenylacetaldehyde oxime; (2R)-2-Hydroxy-2-methylbutanenitrile; (E)-2-Methylbutanal oxime; N-Hydroxy-L-phenylalanine; (E)-Phenylacetaldoxime; N,N-Dihydroxy-L-phenylalanine; N-Hydroxy-L-isoleucine; N,N-Dihydroxy-L-isoleucine; (Z)-2-Methylbutanal oxime; N-Hydroxy-L-valine; N,N-Dihydroxy-L-valine; (Z)-2-Methylpropanal oxime

Name of this pathway: Cyanoamino acid metabolism - Enterobacter sp. 638
KEGG pathway ent00460
Class: Metabolism > Metabolism of other amino acids

## Related pathways
  Alanine, aspartate and glutamate metabolism; Glycine, serine and threonine metabolism; Cysteine and methionine metabolism; Valine, leucine and isoleucine biosynthesis; Tyrosine metabolism; Phenylalanine metabolism; beta-Alanine metabolism; Selenocompound metabolism; D-Amino acid metabolism; Glutathione metabolism; Nitrogen metabolism
